iML1515_trimmed (MathCancer/PhysiCell): Lipopolysaccharide Biosynthesis / Recycling
Organism: Escherichia coli str. K-12 substr. MG1655
43 reactions and 42 genes.
The model file names no subsystems; reactions are grouped by the subsystem or pathway that their identifiers have in BiGG, VMH, KEGG or MetaCyc, so a group may be only a fragment of its pathway.

- Sedoheptulose 7-phosphate -> D-Glycero-D-manno-heptose 7-phosphate in the cytosol. Sedoheptulose 7-phosphate isomerase (EC 5.3.1.28), encoded by gmhA.
- ATP + D-Glycero-D-manno-heptose 7-phosphate -> ADP + D-Glycero-D-manno-heptose 1,7-bisphosphate + H+ in the cytosol. D-glycero-D-manno-heptose 7-phosphate kinase, encoded by hldE.
- D-Glycero-D-manno-heptose 1,7-bisphosphate + H2O -> D-Glycero-D-manno-heptose 1-phosphate + Phosphate in the cytosol. D-glycero-D-manno-heptose 1,7-bisphosphate phosphatase, encoded by gmhB.
- ATP + D-Glycero-D-manno-heptose 1-phosphate + H+ -> ADP-D-glycero-D-manno-heptose + Diphosphate in the cytosol. D-glycero-D-manno-hepose 1-phosphate adenyltransferase (EC 2.7.7.70), encoded by hldE.
- ADP-D-glycero-D-manno-heptose -> ADP-L-glycero-D-manno-heptose in the cytosol. ADP-D-glycero-D-manno-heptose epimerase (EC 5.1.3.20), encoded by rfaD.
- ADP-L-glycero-D-manno-heptose + Glucosyl-glucosyl-galactosyl-glucosyl-inner core oligosaccharide lipid A -> ADP + Core oligosaccharide lipid A + H+ in the cytosol. Heptosyltransferase IV (LPS core synthesis) (EC 2.4.1.56), encoded by waaU.
- ATP [cytosol] + Core oligosaccharide lipid A [cytosol] + H2O [cytosol] -> ADP [cytosol] + Core oligosaccharide lipid A [periplasm] + H+ [cytosol] + Phosphate [cytosol]. Core oligosaccharide lipid A transport via ABC system (periplasm), encoded by msbA.
- Core oligosaccharide lipid A + (enterobacterial common antigen)x4 undecaprenyl-diphosphate -> (enterobacterial common antigen)x4 core oligosaccharide lipid A + H+ + Undecaprenyl diphosphate in the periplasm. Enterobacterial common antigen (x4) O-antigen ligase (periplasm), encoded by waaL.
- ATP [cytosol] + (enterobacterial common antigen)x4 core oligosaccharide lipid A [periplasm] + H2O [cytosol] -> ADP [cytosol] + (enterobacterial common antigen)x4 core oligosaccharide lipid A [extracellular space] + H+ [cytosol] + Phosphate [cytosol]. Enterobacterial common antigen (x4) core oligosaccharide lipid A transport via ABC system (periplasm to extracellular), encoded by lptG and lptF and lptC and lptB and lptA and lptD and lptE.
- ADP-L-glycero-D-manno-heptose + KDO(2)-lipid (A) -> ADP + H+ + Heptosyl-kdo2-lipidA in the cytosol. Heptosyltransferase I (LPS core synthesis) (EC 2.4), encoded by waaC.
- ADP-L-glycero-D-manno-heptose + Heptosyl-kdo2-lipidA -> ADP + H+ + Heptosyl-heptosyl-kdo2-lipidA in the cytosol. Heptosyltransferase II (LPS core synthesis) (EC 2), encoded by waaF.
- ATP + Heptosyl-heptosyl-kdo2-lipidA -> ADP + H+ + Phospho-heptosyl-heptosyl-kdo2-lipidA in the cytosol. LPS heptose kinase I (LPS core synthesis), encoded by waaP.
- ADP-L-glycero-D-manno-heptose + Phospho-heptosyl-heptosyl-kdo2-lipidA -> ADP + H+ + Heptosyl-phospho-heptosyl-heptosyl-kdo2-lipidA in the cytosol. Heptosyltransferase III (LPS core synthesis), encoded by waaQ.
- ATP + Heptosyl-phospho-heptosyl-heptosyl-kdo2-lipidA -> ADP + H+ + Phospho-heptosyl-phospho-heptosyl-heptosyl-kdo2-lipidA in the cytosol. LPS heptose kinase II (LPS core synthesis), encoded by waaY.
- CMP-3-deoxy-D-manno-octulosonate + Phospho-heptosyl-phospho-heptosyl-heptosyl-kdo2-lipidA -> CMP + H+ + Kdo-phospho-heptosyl-phospho-heptosyl-heptosyl-kdo2-lipidA in the cytosol. 3-deoxy-D-manno-octulosonic acid transferase III (LPS core biosynthesis), encoded by waaZ.
- DTDP-L-rhamnose + Kdo-phospho-heptosyl-phospho-heptosyl-heptosyl-kdo2-lipidA -> DTDP + H+ + Inner core oligosaccharide lipid A (E coli) in the cytosol. Rhamnosyltransferase I (LPS core biosynthesis), encoded by waaS.
- Inner core oligosaccharide lipid A (E coli) + UDPglucose -> Glucosyl-inner core oligosaccharide lipid A + H+ + UDP in the cytosol. Glucosyltransferase I (LPS core synthesis), encoded by waaG.
- Glucosyl-inner core oligosaccharide lipid A + UDPglucose -> Galactosyl-glucosyl-inner core oligosaccharide lipid A + H+ + UDP in the cytosol. Galactosyltransferase I (LPS core synthesis), encoded by waaB.
- Galactosyl-glucosyl-inner core oligosaccharide lipid A + UDPglucose -> Glucosyl-galactosyl-glucosyl-inner core oligosaccharide lipid A + H+ + UDP in the cytosol. Glucosyltransferase II (LPS core synthesis), encoded by waaO.
- Glucosyl-galactosyl-glucosyl-inner core oligosaccharide lipid A + UDPglucose -> Glucosyl-glucosyl-galactosyl-glucosyl-inner core oligosaccharide lipid A + H+ + UDP in the cytosol. Glucosyltransferase III (LPS core synthesis), encoded by waaJ.
- D-Arabinose 5-phosphate + H2O + Phosphoenolpyruvate -> 3-Deoxy-D-manno-octulosonate 8-phosphate + Phosphate in the cytosol. 3-deoxy -D-manno-octulosonic -acid 8-phosphate synthase (EC 2.5.1.55), encoded by kdsA.
- H2O + 3-Deoxy-D-manno-octulosonate 8-phosphate -> 3-Deoxy-D-manno-2-octulosonate + Phosphate in the cytosol. 3-deoxy-manno-octulosonate-8-phosphatase (EC 3.1.3.45), encoded by kdsC.
- CTP + 3-Deoxy-D-manno-2-octulosonate -> CMP-3-deoxy-D-manno-octulosonate + Diphosphate in the cytosol. 3-deoxy-manno-octulosonate cytidylyltransferase (EC 2.7.7.38), encoded by kdsB.
- CMP-3-deoxy-D-manno-octulosonate + 2,3,2'3'-Tetrakis(beta-hydroxymyristoyl)-D-glucosaminyl-1,6-beta-D-glucosamine 1,4'-bisphosphate -> CMP + H+ + KDO-lipid IV(A) in the cytosol. 3-deoxy-D-manno-octulosonic acid transferase (EC 2.4.99.12), encoded by waaA.
- CMP-3-deoxy-D-manno-octulosonate + KDO-lipid IV(A) -> CMP + H+ + KDO(2)-lipid IV(A) in the cytosol. 3-deoxy-D-manno-octulosonic acid transferase (EC 2.4.99.13), encoded by waaA.
- Dodecanoyl-ACP (n-C12:0ACP) + KDO(2)-lipid IV(A) -> Acyl carrier protein + KDO(2)-lipid IV(A) with laurate in the cytosol. Endotoxin Synthesis (lauroyl transferase) (EC 2.3.1.241), encoded by lpxL.
- (R)-3-Hydroxytetradecanoyl-[acyl-carrier protein] + UDP-N-acetyl-D-glucosamine <-> Acyl carrier protein + UDP-3-O-(3-hydroxytetradecanoyl)-N-acetylglucosamine in the cytosol. UDP-N-acetylglucosamine acyltransferase (EC 2.3.1.129), encoded by acpP and lpxA.
- H2O + UDP-3-O-(3-hydroxytetradecanoyl)-N-acetylglucosamine -> Acetate + UDP-3-O-(3-hydroxytetradecanoyl)-D-glucosamine in the cytosol. UDP-3-O-acetylglucosamine deacetylase (EC 3.5.1.108), encoded by lpxC.
- (R)-3-Hydroxytetradecanoyl-[acyl-carrier protein] + UDP-3-O-(3-hydroxytetradecanoyl)-D-glucosamine -> Acyl carrier protein + H+ + UDP-2,3-bis(3-hydroxytetradecanoyl)glucosamine in the cytosol. UDP-3-O-(3-hydroxymyristoyl)glucosamine acyltransferase (EC 2.3.1.191), encoded by lpxD.
- H2O + UDP-2,3-bis(3-hydroxytetradecanoyl)glucosamine -> 2 H+ + 2,3-Bis(3-hydroxytetradecanoyl)-beta-D-glucosaminyl 1-phosphate + UMP in the cytosol. UDP-sugar hydrolase (EC 3.6.1.54), encoded by lpxH.
- 2,3-Bis(3-hydroxytetradecanoyl)-beta-D-glucosaminyl 1-phosphate + UDP-2,3-bis(3-hydroxytetradecanoyl)glucosamine -> H+ + Lipid A Disaccharide + UDP in the cytosol. Lipid A disaccaride synthase (EC 2.4.1.182), encoded by lpxB.
- ATP + Lipid A Disaccharide -> ADP + H+ + 2,3,2'3'-Tetrakis(beta-hydroxymyristoyl)-D-glucosaminyl-1,6-beta-D-glucosamine 1,4'-bisphosphate in the cytosol. Tetraacyldisaccharide 4'kinase (EC 2.7.1.130), encoded by lpxK.
- KDO(2)-lipid IV(A) with laurate + Myristoyl-ACP (n-C14:0ACP) -> Acyl carrier protein + KDO(2)-lipid (A) in the cytosol. Endotoxin Synthesis (myristoyl transferase) (EC 2.3.1.243), encoded by lpxM.
- ATP [cytosol] + H2O [cytosol] + KDO(2)-lipid (A) [cytosol] -> ADP [cytosol] + H+ [cytosol] + KDO(2)-lipid (A) [periplasm] + Phosphate [cytosol]. Lipid A transport via ABC system (periplasm), encoded by msbA.
- KDO(2)-lipid (A) + Phosphatidylethanolamine (dihexadec-9enoyl, n-C16:1) -> 1,2-Diacyl-sn-glycerol (dihexadec-9-enoyl, n-C16:1) + Phosphoethanolamine KDO(2)-lipid (A) in the periplasm. Phosphoethanolamine transferase (c-C16:1), encoded by eptB.
- ATP [cytosol] + Phosphoethanolamine KDO(2)-lipid (A) [periplasm] + H2O [cytosol] -> ADP [cytosol] + Phosphoethanolamine KDO(2)-lipid (A) [extracellular space] + H+ [cytosol] + Phosphate [cytosol]. Phosphoethanolamine lipid A transport via ABC system (periplasm to extracellular), encoded by lptG and lptF and lptC and lptB and lptA and lptD and lptE.
- KDO(2)-lipid (A) + Phosphatidylethanolamine (dioctadec-11-enoyl, n-C18:1) -> 1,2-Diacyl-sn-glycerol (dioctadec-11-enoyl, n-C18:1) + Phosphoethanolamine KDO(2)-lipid (A) in the periplasm. Phosphoethanolamine transferase (c-C16:1), encoded by eptB.
- Undecaprenyl-diphospho N-acetylglucosamine-N-acetylmannosaminuronate-N-acetamido-4,6-dideoxy-D-galactose [cytosol] -> Undecaprenyl-diphospho N-acetylglucosamine-N-acetylmannosaminuronate-N-acetamido-4,6-dideoxy-D-galactose [periplasm]. Enterobacterial common antigen transferase (flippase, cytoplasm to periplasm), encoded by wzxE.
- 2 Undecaprenyl-diphospho N-acetylglucosamine-N-acetylmannosaminuronate-N-acetamido-4,6-dideoxy-D-galactose -> (enterobacterial common antigen)x2 undecaprenyl-diphosphate + H+ + Undecaprenyl diphosphate in the periplasm. Enterobacterial common antigen polymerase (periplasm), encoded by wzzE and wzyE.
- (enterobacterial common antigen)x2 undecaprenyl-diphosphate + Undecaprenyl-diphospho N-acetylglucosamine-N-acetylmannosaminuronate-N-acetamido-4,6-dideoxy-D-galactose -> (enterobacterial common antigen)x3 undecaprenyl-diphosphate + H+ + Undecaprenyl diphosphate in the periplasm. Enterobacterial common antigen polymerase (periplasm), encoded by wzzE and wzyE.
- (enterobacterial common antigen)x3 undecaprenyl-diphosphate + Undecaprenyl-diphospho N-acetylglucosamine-N-acetylmannosaminuronate-N-acetamido-4,6-dideoxy-D-galactose -> (enterobacterial common antigen)x4 undecaprenyl-diphosphate + H+ + Undecaprenyl diphosphate in the periplasm. Enterobacterial common antigen polymerase (periplasm), encoded by wzzE and wzyE.
- Undecaprenyl phosphate [periplasm] -> Undecaprenyl phosphate [cytosol]. Undecaprenyl phosphate transport (cytoplasm to periplasm), no gene assigned.
- ATP [cytosol] + H2O [cytosol] + KDO(2)-lipid IV(A) [periplasm] -> ADP [cytosol] + H+ [cytosol] + KDO(2)-lipid IV(A) [extracellular space] + Phosphate [cytosol]. KDO(2)-lipid IV A transport via ABC system (periplasm to extracellular), encoded by lptG and lptF and lptC and lptB and lptA and lptD and lptE.

Genes: waaA, lpxH, lpxB, lpxK, kdsB, lpxL, lpxM, gmhB, gmhA, rfaD, hldE, kdsA, kdsC, lpxD, lpxC, acpP, lpxA, waaG, msbA, wzzE, wzyE, waaL, waaJ, waaU, wzxE, waaC, waaF, waaZ, waaS, waaB, waaO, waaP, waaQ, waaY, eptB, lptG, lptF, lptC, lptB, lptA, lptD, lptE